One subsystem of Generated from BioCyc Pathway/Genome Database (bernardnguyen/RetSynth), a genome-scale metabolic model of an organism or community that the file does not name: 8 reactions and 3 genes.

reaction | equation | compartment | EC | gene rule | PMID
RXN-16884 | pre-bikaverin + NADPH + H+ + oxygen → 7-hydroxy-pre-bikaverin + NADP+ + H2O | CCO-CYTOSOL | 1.14.13.- | G-44122 | -
RXN-16886-CPD-18210/NAD//CPD-18213/NADH/PROTON.37. | 7-hydroxy-pre-bikaverin + NAD+ → 7,10-diketo-pre-bikaverin + NADH + 3 H+ | CCO-CYTOSOL | 1.1.1.- | - | -
RXN-16885 | 7,10-diketo-pre-bikaverin + NADPH + H+ + oxygen → 6-hydroxy-norbikaverin + NADP+ + H2O | CCO-CYTOSOL | 1.14.13.- | G-44122 | -
RXN-16887 | 6-hydroxy-norbikaverin + S-adenosyl-L-methionine → norbikaverin + S-adenosyl-L-homocysteine | CCO-CYTOSOL | 2.1.1.- | G-44123 | -
RXN-16888 | norbikaverin + S-adenosyl-L-methionine → bikaverin + S-adenosyl-L-homocysteine | CCO-CYTOSOL | 2.1.1.- | G-44123 | -
RXN-16886-CPD-18210/NADP//CPD-18213/NADPH/PROTON.39. | 7-hydroxy-pre-bikaverin + NADP+ → 7,10-diketo-pre-bikaverin + NADPH + 3 H+ | CCO-CYTOSOL | 1.1.1.- | - | -
RXN-16883 | nonadecane-2,4,6,8,10,12,14,16,18-nononyl-[acp] → pre-bikaverin + a holo-[acyl-carrier protein] + 3 H2O | CCO-CYTOSOL | 2.3.1.- | G-44121 | -
RXN-16882 | 9 malonyl-CoA + a holo-[acyl-carrier protein] + 9 H+ → nonadecane-2,4,6,8,10,12,14,16,18-nononyl-[acp] + 9 coenzyme A + 9 CO2 | CCO-CYTOSOL | 2.3.1.- | G-44121 | -

Genes: G-44122, G-44123, G-44121

Subsystem: bikaverin biosynthesis